One subsystem of AGORA2 Pseudomonas aeruginosa LESB58, a genome-scale metabolic model of Pseudomonas aeruginosa LESB58, version 2.01: 14 reactions and 9 genes.
Reactions are grouped by the subsystem they have in other AGORA2 strains.

- 2 H+ + N-(Carboxyaminomethyl)urea <-> CO2 + N-(Aminomethyl)urea in the cytoplasm. N-(Carboxyaminomethyl)urea aminohydrolase, encoded by PLES_RS20115 or WP_004348973.1.
- H2O + N-(Aminomethyl)urea <-> N-(Hydroxymethyl)urea + Ammonium in the cytoplasm. N-(Aminomethyl)urea aminohydrolase, encoded by WP_004348973.1 or PLES_RS20115.
- Cyanate + H2O -> Carbamate in the cytoplasm. carbamate hydro-lyase (EC 4.2.1.104), encoded by WP_003088707.1 or PLES_RS16930.
- Carbamate + 2 H+ <-> CO2 + Ammonium in the cytoplasm. carbamate hydro-lyase (EC 4.2.1.104), encoded by WP_003088707.1 or PLES_RS16930.
- Cyanate + H+ + Bicarbonate <-> Carbamate + CO2 in the cytoplasm. Cyanate C-N-lyase, encoded by WP_003088707.1 or PLES_RS16930.
- H+ + Nitrous oxide + NADH -> H2O + Nitrogen + NAD+ in the cytoplasm. Nitrogen:(NAD) oxidoreductase (N2O-forming) (EC 1.7.2.4), encoded by PLES_RS08655.
- Ferricytochrome c + H2O + Nitric oxide <-> Ferrocytochrome C + 2 H+ + Nitrite in the cytoplasm. Cytochrome cd1 nitrite reductase (EC:1.7.2.1), encoded by 557722.4.539_47.peg.
- NADH + 2 Nitric oxide + 2 O2 -> H+ + NAD+ + 2 Nitrate in the cytoplasm. nitric oxide dioxygenase (EC 1.14.12.17), encoded by 557722.4.2528_87.peg.
- H+ + NADH + Nitrate -> H2O + NAD+ + Nitrite in the cytoplasm. nitrate reductase NADH (EC 1.7.1.1), encoded by 557722.4.3658_34.peg.
- H+ + NADPH + Nitrate -> H2O + NADP+ + Nitrite in the cytoplasm. nitrate reductase NADPH (EC 1.7.1.3), encoded by 557722.4.3658_34.peg.
- NADPH + 2 Nitric oxide + 2 O2 -> H+ + NADP+ + 2 Nitrate in the cytoplasm. nitric oxide dioxygenase (EC 1.14.12.17), encoded by 557722.4.2528_87.peg.
- H2O + 2 H+ + (-)-Ureidoglycolate -> CO2 + glyoxylate + 2 Ammonium in the cytoplasm. Ureidoglycolate hydrolase (EC 3.5.3.19), encoded by PLES_RS20120.
- Menaquinol 8 [cytoplasm] + 2 Nitric oxide [periplasm] <-> H2O [periplasm] + Menaquinone 8 [cytoplasm] + Nitrous oxide [periplasm]. Nitrous-oxide:(acceptor) oxidoreductase (NO-forming), periplasmatic, no gene assigned.
- Menaquinone 8 [cytoplasm] + Nitrous oxide [periplasm] -> H2O [periplasm] + Menaquinol 8 [cytoplasm] + Nitrogen [periplasm]. Nitrous-oxide reductase (Menaquinol), periplasmatic, no gene assigned.

Genes: WP_004348973.1, PLES_RS20115, WP_003088707.1, PLES_RS16930, PLES_RS08655, 557722.4.539_47.peg, 557722.4.2528_87.peg, 557722.4.3658_34.peg, PLES_RS20120

Subsystem: Nitrogen metabolism